purine deoxyribonucleosides degradation I in an organism or community that the file does not name
Subsystem of GCA_900637515.1 (dienerlab/2026_strain_course), a genome-scale metabolic model of an organism or community that the file does not name. It holds 13 reactions and 2 genes.

reaction | equation | compartment | EC | gene rule | PMID
rxn01137_c0: Adenosine aminohydrolase | H2O + H+ + Adenosine -> NH3 + Inosine | cytosol | 3.5.4.4 | - | -
rxn01358_c0: inosine:phosphate alpha-D-ribosyltransferase | Phosphate + Inosine <-> Ribose 1-phosphate + HYXN | cytosol | 2.4.2.1 | LR134375_1_959 | -
rxn01985_c0: Deoxyinosine:orthophosphate ribosyltransferase | Phosphate + Deoxyinosine <-> deoxyribose-1-phosphate + HYXN | cytosol | 2.4.2.2, 2.4.2.4 | LR134375_1_377 or LR134375_1_959 | -
rxn01446_c0: Deoxyguanosine:orthophosphate ribosyltransferase | Phosphate + Deoxyguanosine <-> Guanine + deoxyribose-1-phosphate | cytosol | 2.4.2.2, 2.4.2.4 | LR134375_1_377 or LR134375_1_959 | -
rxn01548_c0: guanosine:phosphate alpha-D-ribosyltransferase | Phosphate + Guanosine <-> Ribose 1-phosphate + Guanine | cytosol | 2.4.2.1 | LR134375_1_959 | -
rxn01138_c0: Adenosine:phosphate alpha-D-ribosyltransferase | Phosphate + Adenosine <-> Ribose 1-phosphate + Adenine | cytosol | 2.4.2.1 | LR134375_1_959 | -
rxn01859_c0: Deoxyadenosine:orthophosphate ribosyltransferase | Phosphate + Deoxyadenosine <-> Adenine + deoxyribose-1-phosphate | cytosol | 2.4.2.1 | LR134375_1_959 | -
rxn01799_c0: deoxyuridine:orthophosphate 2-deoxy-D-ribosyltransferase | Phosphate + Deoxyuridine <-> Uracil + deoxyribose-1-phosphate | cytosol | 2.4.2.2, 2.4.2.4 | LR134375_1_377 or LR134375_1_959 | -
rxn01684_c0: purine-nucleoside:phosphate ribosyltransferase | Phosphate + Nebularine <-> Ribose 1-phosphate + Purine | cytosol | 2.4.2.1 | LR134375_1_959 | -
rxn01646_c0: N-Ribosylnicotinamide:orthophosphate ribosyltransferase | Phosphate + N-Ribosylnicotinamide -> H+ + Ribose 1-phosphate + Nicotinamide | cytosol | 2.4.2.1 | LR134375_1_959 | -
rxn01647_c0: Nicotinate D-ribonucleoside:orthophosphate ribosyltransferase | Phosphate + Nicotinate D-ribonucleoside -> H+ + Ribose 1-phosphate + Niacin | cytosol | 2.4.2.1 | LR134375_1_959 | -
rxn01649_c0: Xanthosine:orthophosphate ribosyltransferase | Phosphate + Xanthosine -> Ribose 1-phosphate + XAN | cytosol | 2.4.2.1 | LR134375_1_959 | -
rxn01858_c0: Deoxyadenosine aminohydrolase | H2O + H+ + Deoxyadenosine -> NH3 + Deoxyinosine | cytosol | 3.5.4.4 | - | -